Reactions with no subsystem in Sneathia amnii SN35
Subsystem of EMBL GEMs Sneathia amnii SN35, a genome-scale metabolic model of Sneathia amnii SN35. It holds 5 reactions and 3 genes.

1. 3-ketoacyl-CoA thiolase (KAT3), EC 2.3.1.9
   3-Oxooctanoyl-CoA + CoA → Acetyl-CoA + Hexanoyl-CoA (n-C6:0CoA)  (cytosol)

2. Hydroxymethylglutaryl CoA synthase (ir) (HMGCOASi), EC 2.3.3.10
   Acetoacetyl-CoA + Acetyl-CoA + H2O → CoA + H+ + Hydroxymethylglutaryl CoA  (cytosol)
   Genes: VC03_RS01125

3. Hydroxymethylglutaryl CoA reductase (ir) (HMGCOARi), EC 1.1.1.34
   2 H+ + 2 NADPH + Hydroxymethylglutaryl CoA → CoA + 2 NADP+ + R Mevalonate  (cytosol)
   Genes: WP_084710384.1

4. Pyruvate synthase (POR_2)
   CoA + Pyruvate + Ferredoxin (oxidized form 4:2) ⇌ Acetyl-CoA + CO2 + H+ + Ferredoxin (reduced form 4:2)  (cytosol)
   Genes: nifJ

5. Biomass reaction (Growth)
   0.000215957 10-Formyltetrahydrofolate + 0.497466 L-Alanine + 0.000215957 S-Adenosyl-L-methionine + 0.286451 L-Arginine + 0.233442 L-Asparagine + 0.233442 L-Aspartate + 52.4155 ATP + 0.00504062 Calcium + 0.00504062 Chloride + 0.000557809 CoA + 9.68419e-05 Co2+ + 0.129292 CTP + 0.000686609 Cu2+ + 0.0886878 L-Cysteine + 0.0253397 DATP + 0.0261638 DCTP + 0.0261638 DGTP + 0.0253397 DTTP + 0.000215957 FAD + 0.00650293 Fe2+ + 0.00756142 Fe3+ + 0.254849 L-Glutamine + 0.254849 L-Glutamate + 0.59329 Glycine + 0.208303 GTP + 47.0666 H2O + 0.0917461 L-Histidine + 0.281354 L-Isoleucine + 0.189029 Potassium + 0.436303 L-Leucine + 0.332324 L-Lysine + 0.148832 L-Methionine + 0.00840103 Magnesium + 0.000215957 5,10-Methylenetetrahydrofolate + 0.000669178 Mn2+ + 9.68419e-05 Menaquinol 8 + 0.00177318 NAD+ + 0.000432883 NADP+ + 0.179414 L-Phenylalanine + 0.214074 L-Proline + 0.000215957 Pyridoxal 5'-phosphate + 0.000215957 Riboflavin + 0.208977 L-Serine + 0.004201 Sulfate + 0.000215957 5,6,7,8-Tetrahydrofolate + 0.000215957 Thiamine diphosphate + 0.245675 L-Threonine + 0.0550478 L-Tryptophan + 0.133541 L-Tyrosine + 0.0968419 Undecaprenyl-diphospho-N-acetylmuramoyl-(N-acetylglucosamine)-L-ala-D-glu-meso-2,6-diaminopimeloyl-D-ala-D-ala + 0.139553 UTP + 0.409798 L-Valine + 0.000330231 Zinc → 52.2462 ADP + 52.2462 H+ + 52.242 Phosphate + 0.749462 Diphosphate  (cytosol)

Genes: WP_084710384.1, VC03_RS01125, nifJ